One subsystem of 793_or_mb1_mdr_rdr_dp_mb2_lib_bz_fix (JorgeAEP/JorgeEspejel_MasterThesis), a genome-scale metabolic model of an organism or community that the file does not name: 11 reactions and 7 genes.
The model file names no subsystems; reactions are grouped by the subsystem or pathway that their identifiers have in BiGG, VMH, KEGG or MetaCyc, so a group may be only a fragment of its pathway.

reaction | equation | compartment | EC | gene rule | PMID
TNT nitroreductase 4 Hydroxylamino 2 6 dinitrotoluene | H+ + 2 NADPH + 2 4 6 Trinitrotoluene → 4 Hydroxylamino 2 6 dinitrotoluene + H2O + 2 NADP+ | cytosol | - | COIDJP_00089 or COIDJP_02265 or COIDJP_02507 or COIDJP_03972 | -
2 4 6 dinitrotoluene meisenheimer dihydrideTNT derived hydroxylamines condensation | 4 Hydroxylamino 2 6 dinitrotoluene + 2 4 6 trinitrotoluene Meisenheimer dihydride complex → N N bis 3 5 dinitrotolyl amine + H2O + Nitrite | cytosol | - | none (spontaneous) | -
N N bis 3 5 dinitrotolyl  amine extrusion pump | N N bis 3 5 dinitrotolyl amine [cytosol] + H+ [periplasm] → N N bis 3 5 dinitrotolyl amine [extracellular space] + H+ [cytosol] | several | - | COIDJP_02526 and COIDJP_02527 and COIDJP_02528 | -
TNT nitroreductase 4 Hydroxylamino 2 6 dinitrotoluene | H+ + 2 NADH + 2 4 6 Trinitrotoluene → 4 Hydroxylamino 2 6 dinitrotoluene + H2O + 2 NAD+ | cytosol | - | COIDJP_02507 | -
TNT nitroreductase 2 Hydroxylamino 4 6 dinitrotoluene | H+ + 2 NADPH + 2 4 6 Trinitrotoluene → 2 Hydroxylamino 4 6 dinitrotoluene + H2O + 2 NADP+ | cytosol | - | COIDJP_00089 or COIDJP_02265 or COIDJP_02507 or COIDJP_03972 | -
2 4 6 dinitrotoluene meisenheimer dihydrideTNT derived hydroxylamines condensation | 2 Hydroxylamino 4 6 dinitrotoluene + 2 4 6 trinitrotoluene Meisenheimer dihydride complex → N 2 methyl 3 5 dinitrophenyl 4 methyl 3 5 dinitroaniline + H2O + Nitrite | cytosol | - | none (spontaneous) | -
N  2 methyl 3 5 dinitrophenyl  4 methyl 3 5 dinitroaniline extrusion pump | N 2 methyl 3 5 dinitrophenyl 4 methyl 3 5 dinitroaniline [cytosol] + H+ [periplasm] → N 2 methyl 3 5 dinitrophenyl 4 methyl 3 5 dinitroaniline [extracellular space] + H+ [cytosol] | several | - | COIDJP_02526 and COIDJP_02527 and COIDJP_02528 | -
TNT nitroreductase 2 Hydroxylamino 4 6 dinitrotoluene | H+ + 2 NADH + 2 4 6 Trinitrotoluene → 2 Hydroxylamino 4 6 dinitrotoluene + H2O + 2 NAD+ | cytosol | - | COIDJP_02507 | -
TNT nitroreductase Meisenheimer monohydride complex forming | H+ + NADPH + 2 2 4 6 Trinitrotoluene → NADP+ + 2 2 4 6 Trinitrotoluene Meisenheimer monohydride complex | cytosol | - | COIDJP_03972 | -
TNT nitroreductase Meisenheimer dihydride complex forming | H+ + NADPH + 2 2 4 6 Trinitrotoluene Meisenheimer monohydride complex → NADP+ + 2 2 4 6 trinitrotoluene Meisenheimer dihydride complex | cytosol | - | COIDJP_03972 | -
2 4 6 trinitrotoluene extrusion pump | H+ [periplasm] + 2 4 6 Trinitrotoluene [cytosol] → H+ [cytosol] + 2 4 6 Trinitrotoluene [extracellular space] | several | - | COIDJP_02526 and COIDJP_02527 and COIDJP_02528 | -

Subsystem: Xenobiotic tolerance